reconC (resendislab/Modeling_Heterogeneity_Cancer_Metabolism_MICOM): CoA synthesis
Organism: Homo sapiens
7 reactions and 10 genes.

reaction | equation | compartment | EC | gene rule | PMID
dephospho-CoA kinase | ATP(4-) + 3'-dephospho-CoA(2-) => ADP(3-) + proton + coenzyme A(4-) | cytoplasm | 2.7.1.24 | COASY | -
pantothenate kinase | ATP(4-) + pantothenic acid => ADP(3-) + proton + (R)-4'-phosphonatopantothenate(3-) | cytoplasm | 2.7.1.33 | PANK2 or PANK3 or PANK4 or PANK1 | -
phosphopantothenate-cysteine ligase | ATP(4-) + L-cysteine + (R)-4'-phosphonatopantothenate(3-) => proton + AMP(2-) + diphosphate(3-) + N-[(R)-4-phosphonatopantothenoyl]-L-cysteinate(3-) | cytoplasm | 6.3.2, 6.3.2.5 | PPCS | -
phosphopantothenoylcysteine decarboxylase | proton + N-[(R)-4-phosphonatopantothenoyl]-L-cysteinate(3-) => carbon dioxide + pantetheine 4'-phosphate(2-) | cytoplasm | 4.1.1.36 | PPCDC | 11923312
Dephospho-CoA nucleotidohydrolase Pantothenate and CoA biosynthesis EC:3.6.1.9 | water + 3'-dephospho-CoA(2-) <=> 2 proton + AMP(2-) + pantetheine 4'-phosphate(2-) | cytoplasm | 3.6.1.9 | ENPP1 or ENPP3 | 11579996, 11946484
3-hydroxyisobutyryl-CoA hydrolase beta-Alanine metabolism / Propanoate metabolism EC:3.1.2.4 | water + 3-hydroxypropanoyl-CoA(4-) => proton + coenzyme A(4-) + 3-hydroxypropionate | mitochondrion | 3.1.2.4 | HIBCH | 10989434, 8188708, 8824301
Pyrophasphatase (dephospho-CoA, extracellular) | water + 3'-dephospho-CoA(2-) => 2 proton + AMP(2-) + pantetheine 4'-phosphate(2-) | extracellular space | 3.6.1.9 | - | -

Genes: COASY, PANK2, PANK3, PANK4, PANK1, PPCDC, PPCS, ENPP1, ENPP3, HIBCH